# Biosynthesis of secondary metabolites - Aliivibrio fischeri MJ11 (part 3 of 3)
KEGG pathway vfm01110
Organism: Aliivibrio fischeri MJ11 (Prokaryotes > Bacteria > other Gammaproteobacteria > Aliivibrio)
Projected from a reference pathway through KEGG orthologs, so not all of it need apply to this organism.

Further reactions:
* L-Proline <=> (S)-1-Pyrroline-5-carboxylate. L-Proline + Quinone <=> (S)-1-Pyrroline-5-carboxylate + Hydroquinone (R01253, EC 1.5.5.2). Catalysed by RHH-type transcriptional regulator, proline utilization regulon repressor / proline dehydrogenase / delta 1-pyrroline-5-carboxylate dehydrogenase: VFMJ11_A0958.
* ATP + Glycerol <=> ADP + sn-Glycerol 3-phosphate (R00847, EC 2.7.1.30). Catalysed by glycerol kinase: glpK (VFMJ11_A0271).
* CDP-diacylglycerol <=> Phosphatidylserine. CDP-diacylglycerol + L-Serine <=> CMP + Phosphatidylserine (R01800, EC 2.7.8.8). Catalysed by CDP-diacylglycerol---serine O-phosphatidyltransferase: VFMJ11_2547.
* Phosphatidylserine <=> Phosphatidylethanolamine. Phosphatidylserine <=> Phosphatidylethanolamine + CO2 (R02055, EC 4.1.1.65). Catalysed by phosphatidylserine decarboxylase: psd (VFMJ11_2453).
* Phosphatidate <=> CDP-diacylglycerol. CTP + Phosphatidate <=> Diphosphate + CDP-diacylglycerol (R01799, EC 2.7.7.41). Catalysed by phosphatidate cytidylyltransferase: cdsA (VFMJ11_2091).
* Phosphatidate <=> 1-Acyl-sn-glycerol 3-phosphate. Phosphatidate + CoA <=> 1-Acyl-sn-glycerol 3-phosphate + Acyl-CoA (R02241, EC 2.3.1.51). Catalysed by 1-acyl-sn-glycerol-3-phosphate acyltransferase: VFMJ11_0392.
* 1,2-Diacyl-sn-glycerol <=> Phosphatidate. ATP + 1,2-Diacyl-sn-glycerol <=> ADP + Phosphatidate (R02240, EC 2.7.1.107). Catalysed by diacylglycerol kinase (ATP): VFMJ11_0409.
* Phosphatidylcholine <=> (9Z,12Z,15Z)-Octadecatrienoic acid. Phosphatidylcholine + H2O <=> 1-Acyl-sn-glycero-3-phosphocholine + (9Z,12Z,15Z)-Octadecatrienoic acid (R07859, EC 3.1.1.4). Catalysed by phospholipase A1/A2: VFMJ11_1652.
* Phosphatidylcholine <=> (9Z,12Z,15Z)-Octadecatrienoic acid. Phosphatidylcholine + H2O <=> 2-Acyl-sn-glycero-3-phosphocholine + (9Z,12Z,15Z)-Octadecatrienoic acid (R07860, EC 3.1.1.32). Catalysed by phospholipase A1/A2: VFMJ11_1652.
* ADP <=> ATP. ATP + NDP <=> ADP + Nucleoside triphosphate (R00331, EC 2.7.4.6). Catalysed by nucleoside-diphosphate kinase: VFMJ11_0639.
* L-Glutamate 5-semialdehyde <=> L-Glutamyl 5-phosphate. L-Glutamate 5-semialdehyde + Orthophosphate + NADP+ <=> L-Glutamyl 5-phosphate + NADPH + H+ (R03313, EC 1.2.1.41). Catalysed by glutamate-5-semialdehyde dehydrogenase: proA (VFMJ11_0760).
* N-Acetyl-L-glutamate 5-semialdehyde <=> N-Acetyl-L-glutamate 5-phosphate. N-Acetyl-L-glutamate 5-semialdehyde + Orthophosphate + NADP+ <=> N-Acetyl-L-glutamate 5-phosphate + NADPH + H+ (R03443, EC 1.2.1.38). Catalysed by N-acetyl-gamma-glutamyl-phosphate reductase: argC (VFMJ11_2418).
* L-Ornithine <=> Putrescine. L-Ornithine <=> Putrescine + CO2 (R00670, EC 4.1.1.17). Catalysed by ornithine decarboxylase: VFMJ11_A1103.
* S-Adenosylmethioninamine + Putrescine <=> Spermidine. S-Adenosylmethioninamine + Putrescine <=> 5'-Methylthioadenosine + Spermidine (R01920, EC 2.5.1.16). Catalysed by spermidine synthase: VFMJ11_B0152.
* sn-Glycerol 3-phosphate <=> Glycerone phosphate. sn-Glycerol 3-phosphate + NAD+ <=> Glycerone phosphate + NADH + H+ (R00842, EC 1.1.1.94). Catalysed by glycerol-3-phosphate dehydrogenase (NAD(P)+): VFMJ11_2469.
* sn-Glycerol 3-phosphate <=> Glycerone phosphate. sn-Glycerol 3-phosphate + NADP+ <=> Glycerone phosphate + NADPH + H+ (R00844, EC 1.1.1.94). Catalysed by glycerol-3-phosphate dehydrogenase (NAD(P)+): VFMJ11_2469.
* sn-Glycerol 3-phosphate <=> Glycerone phosphate. sn-Glycerol 3-phosphate + FAD <=> Glycerone phosphate + FADH2 (R00848, EC 1.1.5.3). Catalysed by glycerol-3-phosphate dehydrogenase: VFMJ11_A0273, glpA (VFMJ11_A0284); glycerol-3-phosphate dehydrogenase subunit B: glpB (VFMJ11_A0283); glycerol-3-phosphate dehydrogenase subunit C: glpC (VFMJ11_A0282).
* sn-Glycerol 3-phosphate <=> 1-Acyl-sn-glycerol 3-phosphate. sn-Glycerol 3-phosphate + Acyl-CoA <=> 1-Acyl-sn-glycerol 3-phosphate + CoA (R00851, EC 2.3.1.15). Catalysed by glycerol-3-phosphate O-acyltransferase: VFMJ11_2567.
* sn-Glycerol 3-phosphate <=> 1-Acyl-sn-glycerol 3-phosphate. Acyl phosphate + sn-Glycerol 3-phosphate <=> 1-Acyl-sn-glycerol 3-phosphate + Orthophosphate (R12241, EC 2.3.1.275). Catalysed by acyl phosphate:glycerol-3-phosphate acyltransferase: VFMJ11_2359.
* D-Ribulose 5-phosphate <=> D-Xylulose 5-phosphate (R01529, EC 5.1.3.1). Catalysed by ribulose-phosphate 3-epimerase: rpe (VFMJ11_2400).
* 2-Polyprenyl-6-methoxyphenol <=> 2-Polyprenyl-6-methoxy-1,4-benzoquinone. 2-Polyprenyl-6-methoxyphenol + Oxygen <=> 2-Polyprenyl-6-methoxy-1,4-benzoquinone + H2O (R08773, EC 1.14.13.-). Catalysed by 2-octaprenyl-6-methoxyphenol hydroxylase: ubiH.
* 2-Polyprenyl-6-methoxy-1,4-benzoquinone <=> 2-Polyprenyl-3-methyl-6-methoxy-1,4-benzoquinone. 2-Polyprenyl-6-methoxy-1,4-benzoquinone + S-Adenosyl-L-methionine <=> 2-Polyprenyl-3-methyl-6-methoxy-1,4-benzoquinone + S-Adenosyl-L-homocysteine (R08774). Catalysed by demethylmenaquinone methyltransferase / 2-methoxy-6-polyprenyl-1,4-benzoquinol methylase: VFMJ11_0045.
* 2-Polyprenyl-3-methyl-6-methoxy-1,4-benzoquinone <=> 2-Polyprenyl-3-methyl-5-hydroxy-6-methoxy-1,4-benzoquinone. 2-Polyprenyl-3-methyl-6-methoxy-1,4-benzoquinone + Reduced acceptor + Oxygen <=> 2-Polyprenyl-3-methyl-5-hydroxy-6-methoxy-1,4-benzoquinone + Acceptor + H2O (R08775, EC 1.14.13.-). Catalysed by 3-demethoxyubiquinol 3-hydroxylase: VFMJ11_0779.
* D-Fructose 6-phosphate <=> D-Fructose 1,6-bisphosphate. ATP + D-Fructose 6-phosphate <=> ADP + D-Fructose 1,6-bisphosphate (R00756, EC 2.7.1.11). Catalysed by 6-phosphofructokinase 1: pfkA (VFMJ11_2462).
* D-Fructose 1,6-bisphosphate <=> Glycerone phosphate + D-Glyceraldehyde 3-phosphate (R01068, EC 4.1.2.13). Catalysed by fructose-bisphosphate aldolase, class II: fbaA (VFMJ11_0443).
* D-Glyceraldehyde 3-phosphate <=> Glycerone phosphate (R01015, EC 5.3.1.1). Catalysed by triosephosphate isomerase (TIM): tpiA (VFMJ11_0197).
* D-Glyceraldehyde 3-phosphate <=> 3-Phospho-D-glyceroyl phosphate. D-Glyceraldehyde 3-phosphate + Orthophosphate + NAD+ <=> 3-Phospho-D-glyceroyl phosphate + NADH + H+ (R01061, EC 1.2.1.12). Catalysed by glyceraldehyde 3-phosphate dehydrogenase (phosphorylating): gap_1 (VFMJ11_0951).
* D-Glyceraldehyde 3-phosphate + D-Fructose 6-phosphate <=> D-Erythrose 4-phosphate + D-Xylulose 5-phosphate. D-Fructose 6-phosphate + D-Glyceraldehyde 3-phosphate <=> D-Erythrose 4-phosphate + D-Xylulose 5-phosphate (R01067, EC 2.2.1.1). Catalysed by transketolase: tkt_1 (VFMJ11_0440), tkt_2 (VFMJ11_A0773).
* D-Glyceraldehyde 3-phosphate + Sedoheptulose 7-phosphate <=> D-Xylulose 5-phosphate + D-Ribose 5-phosphate. Sedoheptulose 7-phosphate + D-Glyceraldehyde 3-phosphate <=> D-Ribose 5-phosphate + D-Xylulose 5-phosphate (R01641, EC 2.2.1.1). Catalysed by transketolase: tkt_1, tkt_2.
* D-Ribose 5-phosphate <=> 5-Phospho-alpha-D-ribose 1-diphosphate. ATP + D-Ribose 5-phosphate <=> AMP + 5-Phospho-alpha-D-ribose 1-diphosphate (R01049, EC 2.7.6.1). Catalysed by ribose-phosphate pyrophosphokinase: VFMJ11_0800.
* D-Ribose 5-phosphate <=> D-Ribulose 5-phosphate (R01056, EC 5.3.1.6). Catalysed by ribose 5-phosphate isomerase A: rpiA (VFMJ11_2210).
* D-Glyceraldehyde 3-phosphate + Sedoheptulose 7-phosphate <=> D-Erythrose 4-phosphate + D-Fructose 6-phosphate. Sedoheptulose 7-phosphate + D-Glyceraldehyde 3-phosphate <=> D-Erythrose 4-phosphate + D-Fructose 6-phosphate (R08575, EC 2.2.1.2). Catalysed by transaldolase: tal (VFMJ11_A0772).
* D-Fructose 6-phosphate <=> D-Fructose 1,6-bisphosphate. D-Fructose 1,6-bisphosphate + H2O <=> D-Fructose 6-phosphate + Orthophosphate (R00762, EC 3.1.3.11). Catalysed by fructose-1,6-bisphosphatase II: glpX (VFMJ11_0200); fructose-1,6-bisphosphatase I: fbp (VFMJ11_0252).
* L-2-Aminoadipate <=> 2-Oxoadipate. L-2-Aminoadipate + 2-Oxoglutarate <=> 2-Oxoadipate + L-Glutamate (R01939, EC 2.6.1.39). Catalysed by 2-aminoadipate transaminase: VFMJ11_A0984.
* 2-Oxoadipate <=> Glutaryl-CoA. 2-Oxoadipate + CoA + NAD+ <=> Glutaryl-CoA + CO2 + NADH + H+ (R01933, EC 1.2.1.-). Catalysed by dihydrolipoyl dehydrogenase: lpdA, VFMJ11_2413; 2-oxoglutarate dehydrogenase E2 component (dihydrolipoamide succinyltransferase): sucB.
* Indole <=> L-Tryptophan. L-Serine + Indole <=> L-Tryptophan + H2O (R00674, EC 4.2.1.20). Catalysed by tryptophan synthase alpha chain: trpA; tryptophan synthase beta chain: trpB.
* L-Arginine <=> L-Citrulline. L-Arginine + H2O <=> L-Citrulline + Ammonia (R00552, EC 3.5.3.6). Catalysed by arginine deiminase: arcA (VFMJ11_0398).
* L-Arginine <=> Agmatine. L-Arginine <=> Agmatine + CO2 (R00566, EC 4.1.1.19). Catalysed by arginine decarboxylase: speA (VFMJ11_A0971).
* Agmatine <=> Putrescine. Agmatine + H2O <=> Putrescine + Urea (R01157, EC 3.5.3.11). Catalysed by agmatinase: speB (VFMJ11_A0970).
* Prephenate <=> 3-(4-Hydroxyphenyl)pyruvate. Prephenate + NAD+ <=> 3-(4-Hydroxyphenyl)pyruvate + CO2 + NADH + H+ (R01728, EC 1.3.1.12). Catalysed by chorismate mutase / prephenate dehydrogenase: VFMJ11_0566.
* Isocitrate <=> Oxalosuccinate. Isocitrate + NADP+ <=> Oxalosuccinate + NADPH + H+ (R01899, EC 1.1.1.42). Catalysed by isocitrate dehydrogenase: VFMJ11_1902.
* Oxalosuccinate <=> 2-Oxoglutarate. Oxalosuccinate <=> 2-Oxoglutarate + CO2 (R00268, EC 1.1.1.42). Catalysed by isocitrate dehydrogenase: VFMJ11_1902.
* (S)-Malate <=> Fumarate. (S)-Malate <=> Fumarate + H2O (R01082, EC 4.2.1.2). Catalysed by fumarate hydratase, class I: VFMJ11_1256; fumarate hydratase E: VFMJ11_A0089.
* D-Glucose 1-phosphate <=> alpha-D-Glucose 6-phosphate (R00959, EC 5.4.2.2). Catalysed by phosphoglucomutase: pgm (VFMJ11_0854).
* alpha-D-Glucose 6-phosphate <=> beta-D-Glucose 6-phosphate (R02739, EC 5.1.3.15, 5.3.1.9). Catalysed by glucose-6-phosphate 1-epimerase: VFMJ11_0950; glucose-6-phosphate isomerase: pgi (VFMJ11_0291).
* beta-D-Glucose 6-phosphate <=> D-Glucono-1,5-lactone 6-phosphate. beta-D-Glucose 6-phosphate + NADP+ <=> D-Glucono-1,5-lactone 6-phosphate + NADPH + H+ (R02736, EC 1.1.1.363, 1.1.1.49). Catalysed by glucose-6-phosphate 1-dehydrogenase: zwf (VFMJ11_A0518).
* D-Glucono-1,5-lactone 6-phosphate <=> 6-Phospho-D-gluconate. D-Glucono-1,5-lactone 6-phosphate + H2O <=> 6-Phospho-D-gluconate (R02035, EC 3.1.1.31). Catalysed by 6-phosphogluconolactonase: pgl (VFMJ11_A0519).
* 6-Phospho-D-gluconate <=> D-Ribulose 5-phosphate. 6-Phospho-D-gluconate + NADP+ <=> D-Ribulose 5-phosphate + CO2 + NADPH + H+ (R01528, EC 1.1.1.44). Catalysed by 6-phosphogluconate dehydrogenase: gnd (VFMJ11_A0520).
* 6-Phospho-D-gluconate <=> D-Ribulose 5-phosphate. 6-Phospho-D-gluconate + NAD+ <=> D-Ribulose 5-phosphate + CO2 + NADH + H+ (R10221, EC 1.1.1.343). Catalysed by 6-phosphogluconate dehydrogenase: gnd.
* beta-D-Glucose 6-phosphate <=> D-Glucono-1,5-lactone 6-phosphate. beta-D-Glucose 6-phosphate + NAD+ <=> D-Glucono-1,5-lactone 6-phosphate + NADH + H+ (R10907, EC 1.1.1.363). Catalysed by glucose-6-phosphate 1-dehydrogenase: zwf.
* alpha-D-Glucose 6-phosphate <=> beta-D-Fructose 6-phosphate (R02740, EC 5.3.1.9). Catalysed by glucose-6-phosphate isomerase: pgi.
* alpha-D-Glucose 6-phosphate <=> D-Fructose 6-phosphate (R13199, EC 5.3.1.9). Catalysed by glucose-6-phosphate isomerase: pgi.
* D-Glucose 1-phosphate <=> D-Glucose 6-phosphate (R08639, EC 5.4.2.2). Catalysed by phosphoglucomutase: pgm.
* D-Gluconic acid <=> 6-Phospho-D-gluconate. ATP + D-Gluconic acid <=> ADP + 6-Phospho-D-gluconate (R01737, EC 2.7.1.12). Catalysed by gluconokinase: aroK_2 (VFMJ11_A1081).
* D-Glucose 6-phosphate <=> D-Fructose 6-phosphate (R00771, EC 5.3.1.9). Catalysed by glucose-6-phosphate isomerase: pgi.
* 1D-myo-Inositol 3-phosphate <=> myo-Inositol. 1D-myo-Inositol 3-phosphate + H2O <=> myo-Inositol + Orthophosphate (R01187, EC 3.1.3.25). Catalysed by myo-inositol-1(or 4)-monophosphatase: VFMJ11_0628.
* Starch <=> D-Glucose 1-phosphate. Starch + Orthophosphate <=> Amylose + D-Glucose 1-phosphate (R02111, EC 2.4.1.1). Catalysed by glycogen phosphorylase: VFMJ11_A0937; 4-alpha-glucanotransferase: malQ (VFMJ11_A0936).
* Starch <=> Maltose + Dextrin. Starch <=> Dextrin + Maltose (R02112, EC 3.2.1.1, 3.2.1.133). Catalysed by alpha-amylase: VFMJ11_0017, VFMJ11_1206; cyclomaltodextrinase / maltogenic alpha-amylase / neopullulanase: VFMJ11_2152.
* Maltodextrin <=> Maltose. Maltodextrin + H2O <=> Maltose (R11262, EC 3.2.1.1, 3.2.1.133). Catalysed by alpha-amylase: VFMJ11_0017, VFMJ11_1206; cyclomaltodextrinase / maltogenic alpha-amylase / neopullulanase: VFMJ11_2152.
* L-Homoserine <=> O-Succinyl-L-homoserine. Succinyl-CoA + L-Homoserine <=> CoA + O-Succinyl-L-homoserine (R01777, EC 2.3.1.46). Catalysed by homoserine O-succinyltransferase/O-acetyltransferase: metA (VFMJ11_2169).
* O-Succinyl-L-homoserine <=> Succinate + L-Cystathionine. O-Succinyl-L-homoserine + L-Cysteine <=> L-Cystathionine + Succinate (R03260, EC 2.5.1.48). Catalysed by cystathionine gamma-synthase: metB (VFMJ11_2379).
* Succinate <=> Succinyl-CoA. ATP + Succinate + CoA <=> ADP + Orthophosphate + Succinyl-CoA (R00405, EC 6.2.1.5). Catalysed by succinyl-CoA synthetase alpha subunit: VFMJ11_0864; succinyl-CoA synthetase beta subunit: VFMJ11_0863.
* Succinate <=> Fumarate. Quinone + Succinate <=> Hydroquinone + Fumarate (R02164, EC 1.3.5.1). Catalysed by succinate dehydrogenase flavoprotein subunit: sdhA (VFMJ11_0859); succinate dehydrogenase iron-sulfur subunit: VFMJ11_0860; succinate dehydrogenase cytochrome b subunit: sdhC (VFMJ11_0857); succinate dehydrogenase membrane anchor subunit: sdhD (VFMJ11_0858); succinate dehydrogenase flavoprotein subunit: frdA (VFMJ11_2456); succinate dehydrogenase iron-sulfur subunit: VFMJ11_2457; succinate dehydrogenase subunit C: VFMJ11_2458; succinate dehydrogenase subunit D: VFMJ11_2459.
* L-Threonine <=> Glycine. L-Threonine <=> Glycine + Acetaldehyde (R00751, EC 4.1.2.48). Catalysed by threonine aldolase: VFMJ11_A0544.
* L-Threonine <=> 2-Oxobutanoate. L-Threonine <=> 2-Oxobutanoate + Ammonia (R00996, EC 4.3.1.19). Catalysed by threonine dehydratase: ilvA.
* Penicillin <=> Penicilloic acid. Penicillin + H2O <=> Penicilloic acid (R06363, EC 3.5.2.6). Catalysed by beta-lactamase class A: VFMJ11_1177.
* Fe-coproporphyrin III <=> Coproporphyrin III. Fe-coproporphyrin III + 2 H+ <=> Coproporphyrin III + Fe2+ (R11329, EC 4.99.1.9). Catalysed by protoporphyrin/coproporphyrin ferrochelatase: hemH.
* Aminofructose 6-phosphate <=> Iminoerythrose 4-phosphate. Aminofructose 6-phosphate + D-Ribose 5-phosphate <=> Iminoerythrose 4-phosphate + Sedoheptulose 7-phosphate (R06590, EC 2.2.1.1). Catalysed by transketolase: tkt_1, tkt_2.
* AMP <=> ADP. ATP + AMP <=> 2 ADP (R00127, EC 2.7.4.3). Catalysed by adenylate kinase: VFMJ11_0830.
* IMP <=> 1-(5'-Phosphoribosyl)-5-formamido-4-imidazolecarboxamide. IMP + H2O <=> 1-(5'-Phosphoribosyl)-5-formamido-4-imidazolecarboxamide (R01127, EC 3.5.4.10). Catalysed by phosphoribosylaminoimidazolecarboxamide formyltransferase / IMP cyclohydrolase: purH (VFMJ11_2512).
* IMP <=> Xanthosine 5'-phosphate. IMP + NAD+ + H2O <=> Xanthosine 5'-phosphate + NADH + H+ (R01130, EC 1.1.1.205). Catalysed by IMP dehydrogenase: guaB (VFMJ11_0651).
* Xanthosine 5'-phosphate <=> Xanthine. Xanthosine 5'-phosphate + Diphosphate <=> Xanthine + 5-Phospho-alpha-D-ribose 1-diphosphate (R02142, EC 2.4.2.22, 2.4.2.8). Catalysed by hypoxanthine phosphoribosyltransferase: hpt (VFMJ11_2290); xanthine phosphoribosyltransferase: VFMJ11_0757.
* Xanthosine 5'-phosphate <=> Xanthosine. Xanthosine 5'-phosphate + H2O <=> Xanthosine + Orthophosphate (R02719, EC 3.1.3.5). Catalysed by 5'-nucleotidase: VFMJ11_A0435; 5'/3'-nucleotidase: surE (VFMJ11_2176), VFMJ11_A0987; 5'-nucleotidase / UDP-sugar diphosphatase: VFMJ11_0814.
* Xanthosine <=> Xanthine. Xanthosine + Orthophosphate <=> Xanthine + alpha-D-Ribose 1-phosphate (R02297, EC 2.4.2.1). Catalysed by purine-nucleoside phosphorylase: deoD_1 (VFMJ11_0509), deoD_2 (VFMJ11_A0442), deoD_3 (VFMJ11_A1090); purine/pyrimidine-nucleoside phosphorylase: VFMJ11_A0567.
* L-Asparagine <=> L-Aspartate. L-Asparagine + H2O <=> L-Aspartate + Ammonia (R00485, EC 3.5.1.1). Catalysed by L-asparaginase: VFMJ11_1621, ansA (VFMJ11_1764).
* Sulfate <=> Adenylyl sulfate. ATP + Sulfate <=> Diphosphate + Adenylyl sulfate (R00529, EC 2.7.7.4). Catalysed by sulfate adenylyltransferase subunit 1: VFMJ11_0308; sulfate adenylyltransferase subunit 2: VFMJ11_0307.
* L-Asparagine <=> L-Aspartate. ATP + L-Aspartate + L-Glutamine + H2O <=> AMP + Diphosphate + L-Asparagine + L-Glutamate (R00578, EC 6.3.5.4). Catalysed by asparagine synthase (glutamine-hydrolysing): asnB (VFMJ11_0842).
* N-Acetylornithine <=> L-Ornithine. N-Acetylornithine + H2O <=> Acetate + L-Ornithine (R00669, EC 3.5.1.16). Catalysed by acetylornithine deacetylase: argE (VFMJ11_2419).
* Ethanol <=> Acetaldehyde. Ethanol + NAD+ <=> Acetaldehyde + NADH + H+ (R00754, EC 1.1.1.1). Catalysed by S-(hydroxymethyl)glutathione dehydrogenase / alcohol dehydrogenase: VFMJ11_0659, VFMJ11_0663; acetaldehyde dehydrogenase / alcohol dehydrogenase: VFMJ11_0957; alcohol dehydrogenase: VFMJ11_1266.
* 5-Phosphoribosylamine <=> 5-Phospho-alpha-D-ribose 1-diphosphate. 5-Phosphoribosylamine + Diphosphate + L-Glutamate <=> L-Glutamine + 5-Phospho-alpha-D-ribose 1-diphosphate + H2O (R01072, EC 2.4.2.14). Catalysed by amidophosphoribosyltransferase: purF (VFMJ11_1816).
* L-Leucine <=> 4-Methyl-2-oxopentanoate. L-Leucine + 2-Oxoglutarate <=> 4-Methyl-2-oxopentanoate + L-Glutamate (R01090, EC 2.6.1.42). Catalysed by branched-chain amino acid aminotransferase: ilvE.
* Butanoyl-CoA <=> Crotonoyl-CoA. Butanoyl-CoA + NAD+ <=> Crotonoyl-CoA + NADH + H+ (R01171, EC 1.3.1.44). Catalysed by enoyl-[acyl-carrier protein] reductase / trans-2-enoyl-CoA reductase (NAD+): VFMJ11_0926.
* alpha-D-Glucose <=> beta-D-Glucose (R01602, EC 5.1.3.3). Catalysed by aldose 1-epimerase: galM (VFMJ11_A0393).
* Apo-[acyl-carrier protein] <=> Acyl-carrier protein. CoA + Apo-[acyl-carrier protein] <=> Adenosine 3',5'-bisphosphate + Acyl-carrier protein (R01625, EC 2.7.8.7). Catalysed by holo-[acyl-carrier protein] synthase: acpS (VFMJ11_2188).
* (S)-3-Hydroxybutanoyl-CoA <=> Acetoacetyl-CoA. (S)-3-Hydroxybutanoyl-CoA + NAD+ <=> Acetoacetyl-CoA + NADH + H+ (R01975, EC 1.1.1.35). Catalysed by 3-hydroxyacyl-CoA dehydrogenase / enoyl-CoA hydratase / 3-hydroxybutyryl-CoA epimerase: fadJ (VFMJ11_1943); 3-hydroxyacyl-CoA dehydrogenase / enoyl-CoA hydratase / 3-hydroxybutyryl-CoA epimerase / enoyl-CoA isomerase: fadB (VFMJ11_0024).
* N-Acetylornithine <=> N-Acetyl-L-glutamate 5-semialdehyde. N-Acetylornithine + 2-Oxoglutarate <=> N-Acetyl-L-glutamate 5-semialdehyde + L-Glutamate (R02283, EC 2.6.1.11). Catalysed by acetylornithine/N-succinyldiaminopimelate aminotransferase: VFMJ11_2396.
* (S)-3-Hydroxybutanoyl-CoA <=> Crotonoyl-CoA. (S)-3-Hydroxybutanoyl-CoA <=> Crotonoyl-CoA + H2O (R03026, EC 4.2.1.17). Catalysed by 3-hydroxyacyl-CoA dehydrogenase / enoyl-CoA hydratase / 3-hydroxybutyryl-CoA epimerase: fadJ; 3-hydroxyacyl-CoA dehydrogenase / enoyl-CoA hydratase / 3-hydroxybutyryl-CoA epimerase / enoyl-CoA isomerase: fadB.
* 5-Phosphoribosylamine <=> 5'-Phosphoribosylglycinamide. ATP + 5-Phosphoribosylamine + Glycine <=> ADP + Orthophosphate + 5'-Phosphoribosylglycinamide (R04144, EC 6.3.4.13). Catalysed by phosphoribosylamine---glycine ligase: purD (VFMJ11_2513).
* 5'-Phosphoribosylglycinamide <=> 5'-Phosphoribosyl-N-formylglycinamide. 10-Formyltetrahydrofolate + 5'-Phosphoribosylglycinamide <=> Tetrahydrofolate + 5'-Phosphoribosyl-N-formylglycinamide (R04325, EC 2.1.2.2). Catalysed by phosphoribosylglycinamide formyltransferase 1: purN (VFMJ11_2064).
* 5'-Phosphoribosyl-N-formylglycinamide <=> 2-(Formamido)-N1-(5'-phosphoribosyl)acetamidine. ATP + 5'-Phosphoribosyl-N-formylglycinamide + L-Glutamine + H2O <=> ADP + Orthophosphate + 2-(Formamido)-N1-(5'-phosphoribosyl)acetamidine + L-Glutamate (R04463, EC 6.3.5.3). Catalysed by phosphoribosylformylglycinamidine synthase: purL (VFMJ11_0669).
* 2-(Formamido)-N1-(5'-phosphoribosyl)acetamidine <=> Aminoimidazole ribotide. ATP + 2-(Formamido)-N1-(5'-phosphoribosyl)acetamidine <=> ADP + Orthophosphate + Aminoimidazole ribotide (R04208, EC 6.3.3.1). Catalysed by phosphoribosylformylglycinamidine cyclo-ligase: purM (VFMJ11_2063).
* Aminoimidazole ribotide <=> 5-Carboxyamino-1-(5-phospho-D-ribosyl)imidazole. ATP + Aminoimidazole ribotide + HCO3- <=> ADP + Orthophosphate + 5-Carboxyamino-1-(5-phospho-D-ribosyl)imidazole (R07404, EC 6.3.4.18). Catalysed by 5-(carboxyamino)imidazole ribonucleotide synthase: purK (VFMJ11_2669).
* 5-Carboxyamino-1-(5-phospho-D-ribosyl)imidazole <=> 1-(5-Phospho-D-ribosyl)-5-amino-4-imidazolecarboxylate (R07405, EC 5.4.99.18). Catalysed by 5-(carboxyamino)imidazole ribonucleotide mutase: purE (VFMJ11_2668).
* 1-(5-Phospho-D-ribosyl)-5-amino-4-imidazolecarboxylate <=> 1-(5'-Phosphoribosyl)-5-amino-4-(N-succinocarboxamide)-imidazole. ATP + 1-(5-Phospho-D-ribosyl)-5-amino-4-imidazolecarboxylate + L-Aspartate <=> ADP + Orthophosphate + 1-(5'-Phosphoribosyl)-5-amino-4-(N-succinocarboxamide)-imidazole (R04591, EC 6.3.2.6). Catalysed by phosphoribosylaminoimidazole-succinocarboxamide synthase: purC (VFMJ11_1591).
* 1-(5'-Phosphoribosyl)-5-amino-4-(N-succinocarboxamide)-imidazole <=> 1-(5'-Phosphoribosyl)-5-amino-4-imidazolecarboxamide. 1-(5'-Phosphoribosyl)-5-amino-4-(N-succinocarboxamide)-imidazole <=> Fumarate + 1-(5'-Phosphoribosyl)-5-amino-4-imidazolecarboxamide (R04559, EC 4.3.2.2). Catalysed by adenylosuccinate lyase: purB (VFMJ11_1914).
* 1-(5'-Phosphoribosyl)-5-amino-4-imidazolecarboxamide <=> 1-(5'-Phosphoribosyl)-5-formamido-4-imidazolecarboxamide. 10-Formyltetrahydrofolate + 1-(5'-Phosphoribosyl)-5-amino-4-imidazolecarboxamide <=> Tetrahydrofolate + 1-(5'-Phosphoribosyl)-5-formamido-4-imidazolecarboxamide (R04560, EC 2.1.2.3). Catalysed by phosphoribosylaminoimidazolecarboxamide formyltransferase / IMP cyclohydrolase: purH.
* 5'-Phosphoribosylglycinamide <=> 5'-Phosphoribosyl-N-formylglycinamide. Formate + ATP + 5'-Phosphoribosylglycinamide <=> ADP + Orthophosphate + 5'-Phosphoribosyl-N-formylglycinamide (R06974, EC 6.3.1.21). Catalysed by phosphoribosylglycinamide formyltransferase 2: purT (VFMJ11_1580).
* (2S,3S)-3-Hydroxy-2-methylbutanoyl-CoA <=> 2-Methylacetoacetyl-CoA. (2S,3S)-3-Hydroxy-2-methylbutanoyl-CoA + NAD+ <=> 2-Methylacetoacetyl-CoA + NADH + H+ (R04203, EC 1.1.1.35). Catalysed by 3-hydroxyacyl-CoA dehydrogenase / enoyl-CoA hydratase / 3-hydroxybutyryl-CoA epimerase: fadJ; 3-hydroxyacyl-CoA dehydrogenase / enoyl-CoA hydratase / 3-hydroxybutyryl-CoA epimerase / enoyl-CoA isomerase: fadB.
* (2S,3S)-3-Hydroxy-2-methylbutanoyl-CoA <=> 2-Methylbut-2-enoyl-CoA. (2S,3S)-3-Hydroxy-2-methylbutanoyl-CoA <=> 2-Methylbut-2-enoyl-CoA + H2O (R04204, EC 4.2.1.17). Catalysed by 3-hydroxyacyl-CoA dehydrogenase / enoyl-CoA hydratase / 3-hydroxybutyryl-CoA epimerase: fadJ; 3-hydroxyacyl-CoA dehydrogenase / enoyl-CoA hydratase / 3-hydroxybutyryl-CoA epimerase / enoyl-CoA isomerase: fadB.
* 2-Octaprenyl-6-methoxy-1,4-benzoquinone <=> 2-Octaprenyl-3-methyl-6-methoxy-1,4-benzoquinone. 2-Octaprenyl-6-methoxy-1,4-benzoquinone + S-Adenosyl-L-methionine <=> 2-Octaprenyl-3-methyl-6-methoxy-1,4-benzoquinone + S-Adenosyl-L-homocysteine (R04990). Catalysed by demethylmenaquinone methyltransferase / 2-methoxy-6-polyprenyl-1,4-benzoquinol methylase: VFMJ11_0045.
* 2-Octaprenyl-3-methyl-5-hydroxy-6-methoxy-1,4-benzoquinone <=> Ubiquinone-8. 2-Octaprenyl-3-methyl-5-hydroxy-6-methoxy-1,4-benzoquinone + S-Adenosyl-L-methionine <=> Ubiquinone-8 + S-Adenosyl-L-homocysteine (R05614, EC 2.1.1.64). Catalysed by 2-polyprenyl-6-hydroxyphenyl methylase / 3-demethylubiquinone-9 3-methyltransferase: ubiG.
* UDP-glucose <=> D-Glucose 1-phosphate. UTP + D-Glucose 1-phosphate <=> Diphosphate + UDP-glucose (R00289, EC 2.7.7.9). Catalysed by UTP--glucose-1-phosphate uridylyltransferase: galU (VFMJ11_0333).
* Enzyme N6-(dihydrolipoyl)lysine + NAD+ <=> Enzyme N6-(lipoyl)lysine + NADH + H+ (R07618, EC 1.8.1.4). Catalysed by dihydrolipoyl dehydrogenase: lpdA, VFMJ11_2413.
* Sinigrin-6-phosphate + H2O <=> Allyl isothiocyanate + Sulfate + D-Glucose 6-phosphate (R13792, EC 3.2.1.86). Catalysed by 6-phospho-beta-glucosidase: VFMJ11_0619, VFMJ11_A1084.

Other genes on the map:
* VFMJ11_2572: thiosulfate sulfurtransferase GlpE [K02439; EC 2.8.1.1]
* plsX (VFMJ11_1870): fatty acid/phospholipid synthesis protein PlsX [K03621; EC 2.3.1.274]
* VFMJ11_0496: sterol binding protein [K24843]

Modules complete in this genome:
* Valine/isoleucine biosynthesis, pyruvate => valine / 2-oxobutanoate => isoleucine (M00019)
* Cysteine biosynthesis, serine => cysteine (M00021)
* Shikimate pathway, phosphoenolpyruvate + erythrose-4P => chorismate (M00022)
* Tryptophan biosynthesis, chorismate => tryptophan (M00023)
* Phenylalanine biosynthesis, chorismate => phenylpyruvate => phenylalanine (M00024)
* C10-C20 isoprenoid biosynthesis, bacteria (M00364)
* Histidine biosynthesis, PRPP => histidine (M00026)
* Glyoxylate cycle (M00012)
* Menaquinone biosynthesis, chorismate (+ polyprenyl-PP) => menaquinol (M00116)
* Ubiquinone biosynthesis, prokaryotes, chorismate (+ polyprenyl-PP) => ubiquinol (M00117)
* Threonine biosynthesis, aspartate => homoserine => threonine (M00018)
* Heme biosynthesis, plants and bacteria, glutamate => heme (M00121)
* C5 isoprenoid biosynthesis, non-mevalonate pathway (M00096)
* Leucine biosynthesis, 2-oxoisovalerate => 2-oxoisocaproate (M00432)
* dTDP-L-Rha biosynthesis, Glc-1P => dTDP-L-Rha (M00793)
* Aerobactin biosynthesis, lysine => aerobactin (M00918)
* Ubiquinone biosynthesis, O2-independent, prokaryotes, chorismate (+ polyprenyl-PP) => ubiquinol (M00989)
